Gut microbiome atlas model msp_0344: Phenylalanine, tyrosine and tryptophan biosynthesis
Organism: [Anaerotruncus] sp. CAG:390 (metagenomic species pangenome msp_0344)
11 reactions.
The model file names no subsystems; reactions are grouped by the subsystem or pathway that their identifiers have in BiGG, VMH, KEGG or MetaCyc, so a group may be only a fragment of its pathway.

1. L-Arogenate hydro-lyase (decarboxylating) (rxn00490), EC 4.2.1.51, 4.2.1.91
   H+ + Pretyrosine => H2O + CO2 + L-Phenylalanine  (cytosol)

2. Phosphoenolpyruvate:D-erythrose-4-phosphate (rxn01332), EC 2.5.1.54, 4.1.2.15
   H2O + Phosphoenolpyruvate + D-Erythrose4-phosphate => Phosphate + H+ + DAHP  (cytosol)

3. 2-Dehydro-3-deoxy-D-arabino-heptonate 7-phosphate phosphate-lyase (rxn02212), EC 4.2.3.4, 4.6.1.3
   DAHP => Phosphate + H+ + 5-Dehydroquinate  (cytosol)

4. 3-Dehydroquinate hydro-lyase (rxn02213), EC 4.2.1.10
   5-Dehydroquinate => H2O + 3-Dehydroshikimate  (cytosol)

5. Shikimate:NADP+ 5-oxidoreductase (rxn01740), EC 1.1.1.25, 1.1.1.282
   NADP + Shikimate <=> NADPH + H+ + 3-Dehydroshikimate  (cytosol)

6. ATP:shikimate 3-phosphotransferase (rxn01739), EC 2.7.1.71
   ATP + Shikimate => ADP + 3-phosphoshikimate  (cytosol)

7. Phosphoenolpyruvate:3-phosphoshikimate (rxn02476), EC 2.5.1.19
   Phosphoenolpyruvate + 3-phosphoshikimate <=> Phosphate + H+ + 5-O--1-Carboxyvinyl-3-phosphoshikimate  (cytosol)

8. 5-O-(1-Carboxyvinyl)-3-phosphoshikimate phosphate-lyase (rxn01255), EC 4.2.3.5
   5-O--1-Carboxyvinyl-3-phosphoshikimate => Phosphate + H+ + Chorismate  (cytosol)

9. Chorismate pyruvatemutase (rxn01256), EC 5.4.99.5
   Chorismate => Prephenate  (cytosol)

10. Prephenate hydro-lyase (decarboxylating) (rxn01000), EC 4.2.1.51, 4.2.1.91
   H+ + Prephenate => H2O + CO2 + Phenylpyruvate  (cytosol)

11. Prephenate:NAD+ oxidoreductase(decarboxylating) (rxn01268), EC 1.3.1.12, 1.3.1.43, 1.3.1.52
   NAD + Prephenate => NADH + CO2 + p-hydroxyphenylpyruvate  (cytosol)